One subsystem of S25_minglc_871_04-11-2021 (andreas-wagner-uzh/community-assembly-2022), a genome-scale metabolic model of an organism or community that the file does not name: 3 reactions.
The model file names no subsystems; reactions are grouped by the subsystem or pathway that their identifiers have in BiGG, VMH, KEGG or MetaCyc, so a group may be only a fragment of its pathway.

1. Shikimate:pyrroloquinoline-quinone 5-oxidoreductase
   Pyrroloquinoline-quinone + skm <=> PQQH2 + 3dhsk  (cytosol)

2. shikimate:NAD+ 3-oxidoreductase
   NAD + skm <=> NADH + H+ + 3dhsk  (cytosol)

3. (1S,2R)-1-C-(indol-3-yl)glycerol 3-phosphate
   3ig3p => Glyceraldehyde3-phosphate + indole  (cytosol)

Subsystem: Phenylalanine, tyrosine and tryptophan biosynthesis